# Cardiolipin Biosynthesis CL(12:0/i-17:0/i-17:0/i-21:0) (SMP0194498)

Organism: Homo sapiens
Category: Metabolite Pathway / Metabolic

## Description
Cardiolipin (CL) is an important component of the inner mitochondrial membrane where it constitutes about 20% of the total lipid composition. It is essential for the optimal function of numerous enzymes that are involved in mitochondrial energy metabolism (Wikipedia). Cardiolipin biosynthesis occurs mainly in the mitochondria, but there also exists an alternative synthesis route for CDP-diacylglycerol that takes place in the endoplasmic reticulum. This second route may supplement this pathway. All membrane-localized enzymes are coloured dark green in the image. First, dihydroxyacetone phosphate (or glycerone phosphate) from glycolysis is used by the cytosolic enzyme glycerol-3-phosphate dehydrogenase [NAD(+)] to synthesize sn-glycerol 3-phosphate. Second, the mitochondrial outer membrane enzyme glycerol-3-phosphate acyltransferase esterifies an acyl-group to the sn-1 position of sn-glycerol 3-phosphate to form 1-acyl-sn-glycerol 3-phosphate (lysophosphatidic acid or LPA). Third, the enzyme 1-acyl-sn-glycerol-3-phosphate acyltransferase converts LPA into phosphatidic acid (PA or 1,2-diacyl-sn-glycerol 3-phosphate) by esterifying an acyl-group to the sn-2 position of the glycerol backbone. PA is then transferred to the inner mitochondrial membrane to continue cardiolipin synthesis. Fourth, magnesium-dependent phosphatidate cytidylyltransferase catalyzes the conversion of PA into CDP-diacylglycerol. Fifth, CDP-diacylglycerol--glycerol-3-phosphate 3-phosphatidyltransferase synthesizes phosphatidylglycerophosphate (PGP). Sixth, phosphatidylglycerophosphatase and protein-tyrosine phosphatase dephosphorylates PGP to form phosphatidylglycerol (PG). Last, cardiolipin synthase catalyzes the synthesis of cardiolipin by transferring a phosphatidyl group from a second CDP-diacylglycerol to PG. It requires a divalent metal cation cofactor.

## Proteins
Glycerol-3-phosphate dehydrogenase [NAD(+)], cytoplasmic (GPD1, P21695); 1-Acyl-sn-glycerol-3-phosphate acyltransferase epsilon (AGPAT5, Q9NUQ2); Phosphatidate cytidylyltransferase 2 (CDS2, O95674); CDP-diacylglycerol--glycerol-3-phosphate 3-phosphatidyltransferase, mitochondrial (PGS1, Q32NB8); Phosphatidylglycerophosphatase and protein-tyrosine phosphatase 1 (PTPMT1, Q8WUK0); Cardiolipin synthase (CRLS1, Q9UJA2); Glycerol-3-phosphate acyltransferase

## Genes in the diagram
GPAM

## Metabolites
CDP-DG(i-17:0/i-21:0); Coenzyme A; Cytidine monophosphate; Cytidine triphosphate; Dihydroxyacetone phosphate; Glycerol 3-phosphate; Hydrogen Ion; Isoheptadecanoyl-CoA; Lauroyl-CoA; LysoPA(12:0/0:0); NAD; NADH; PG(16:0/16:0); Phosphate; Pyrophosphate; Water

## Reactions among these elements
1. Dihydroxyacetone phosphate + NADH => Glycerol 3-phosphate + NAD; catalyst: Glycerol-3-phosphate dehydrogenase [NAD(+)], cytoplasmic (GPD1)
2. Lauroyl-CoA + Glycerol 3-phosphate => Coenzyme A + LysoPA(12:0/0:0); catalyst: Glycerol-3-phosphate acyltransferase (GPAM), glycerol-3-phosphate acyltransferase

## References
PMID 16678169, PMID 21173190, PMID 22409430, PMID 16460752, PMID 24549054, PMID 7772607, PMID 14702039, PMID 17974005